Path2Models BMID000000142827: Ether lipid metabolism
Organism: Helicobacter pylori (strain SouthAfrica7)
4 reactions and 1 gene.
The model assigns no subsystems; reactions are grouped by the KEGG pathway of their KEGG reaction, so a group may be only a fragment of its pathway. Arrows are two-way because the pipeline did not curate directions.

reaction | equation | compartment | EC | gene rule | PMID
MNXR47457_i: Plasmanylcholine 2-acylhydrolase | 1-alkyl-sn-glycero-3-phosphocholine + fatty acid anion ⇌ 2-acyl-1-alkyl-sn-glycero-3-phosphocholine + H2O | intracellular | 3.1.1.4 | HPSA_02410 | -
MNXR7814_i: Acyl-CoA:1-alkyl-sn-glycero-3-phosphocholine O-acyltransferase | 1-alkyl-sn-glycero-3-phosphocholine + acyl-CoA ⇌ CoA + 2-acyl-1-alkyl-sn-glycero-3-phosphocholine | intracellular | 2.3.1.23, 2.3.1.63 | HPSA_02410 | -
MNXR36416_i: Plasmenylethanolamine 2-acylhydrolase | 1-(alk-1-enyl)-sn-glycero-3-phosphoethanolamine + fatty acid anion ⇌ 1-(alk-1-enyl)-2-acyl-sn-glycero-3-phosphoethanolamine + H2O | intracellular | 3.1.1.4 | HPSA_02410 | -
MNXR26371_i: Acyl-CoA:1-alkenylglycerophosphoethanolamine O-acyltransferase | CoA + 1-(alk-1-enyl)-2-acyl-sn-glycero-3-phosphoethanolamine ⇌ acyl-CoA + 1-(alk-1-enyl)-sn-glycero-3-phosphoethanolamine | intracellular | 2.3.1.121 | HPSA_02410 | -